One subsystem of Path2Models BMID000000142470, a genome-scale metabolic model of Oscillatoria nigro-viridis PCC 7112: 2 reactions and 2 genes.
The model assigns no subsystems; reactions are grouped by the KEGG pathway of their KEGG reaction, so a group may be only a fragment of its pathway. Arrows are two-way because the pipeline did not curate directions.

1. chorismate hydroxymutase, EC 5.4.4.2, 5.4.99.6
   chorismate(2-) <=> isochorismate(2-)  (intracellular)
   Genes: Osc7112_5502

2. isochorismate pyruvate-lyase (salicylate-forming), EC 4.2.99.21
   pyruvate + salicylate <=> isochorismate(2-)  (intracellular)
   Genes: Osc7112_5975

Subsystem: Biosynthesis of siderophore group nonribosomal peptides